EMBL GEMs Pseudoxanthomonas mexicana CCH9 G4: Folate Metabolism
Organism: Pseudoxanthomonas mexicana CCH9 G4
13 reactions and 15 genes.
The model file names no subsystems; reactions are grouped by the subsystem or pathway that their identifiers have in BiGG, VMH, KEGG or MetaCyc, so a group may be only a fragment of its pathway.

reaction | equation | compartment | EC | gene rule | PMID
Alkaline phosphatase  Dihydroneopterin | 2-Amino-4-hydroxy-6-(erythro-1,2,3-trihydroxypropyl)dihydropteridine triphosphate + 3 H2O → Dihydroneopterin + 2 H+ + 3 Phosphate | cytosol | 3.1.3.1 | WP_062355721.1 | -
Glycolaldehyde dehydrogenase | Glycolaldehyde + H2O + NAD+ → Glycolate + 2 H+ + NADH | cytosol | 1.2.1.21 | WP_062356531.1 or WP_062357214.1 | -
2-amino-4-hydroxy-6-hydroxymethyldihydropteridine diphosphokinase | ATP + 2 Amino 4 hydroxy 6 hydroxymethyl 7 8 dihydropteridine → AMP + H+ + 2 Amino 4 hydroxy 6 hydroxymethyl 7 8 dihydropteridine diphosphate | cytosol | - | WP_062353372.1 | -
Dihydropteroate synthase | 4-Aminobenzoate + 2 Amino 4 hydroxy 6 hydroxymethyl 7 8 dihydropteridine diphosphate → Dihydropteroate + Diphosphate | cytosol | 2.5.1.15 | WP_062353372.1 or WP_062355629.1 | -
Dihydrofolate reductase | 7,8-Dihydrofolate + NADP+ ⇌ NADPH + Folate | cytosol | - | - | -
Folate reductase | NADPH + Folate → 7,8-Dihydrofolate + NADP+ | cytosol | 1.5.1.3 | WP_083537719.1 | -
Aminomethyltransferase | 5-Formyltetrahydrofolate + H+ → H2O + 5,10-Methenyltetrahydrofolate | cytosol | 2.1.2.10 | WP_062357506.1 | -
Methenyltetrahydrofolate cyclohydrolase | H2O + 5,10-Methenyltetrahydrofolate ⇌ 10-Formyltetrahydrofolate + H+ | cytosol | 3.5.4.9 | WP_062356357.1 | -
Formyltetrahydrofolate deformylase | 10-Formyltetrahydrofolate + H2O → Formate + H+ + 5,6,7,8-Tetrahydrofolate | cytosol | 3.5.1.10 | WP_062358207.1 | -
Glycine Cleavage System | Glycine + NAD+ + 5,6,7,8-Tetrahydrofolate → CO2 + 5,10-Methylenetetrahydrofolate + NADH + Ammonium | cytosol | 2.1.2.10 | WP_062356870.1 and WP_062358416.1 and WP_062358417.1 and WP_083537887.1 | -
Methylenetetrahydrofolate dehydrogenase (NADP) | 5,10-Methylenetetrahydrofolate + NADP+ ⇌ 5,10-Methenyltetrahydrofolate + NADPH | cytosol | 1.5.1.5 | WP_062356357.1 | -
Tetrahydrofolate aminomethyltransferase | H2O + 5,10-Methenyltetrahydrofolate → 5-Formyltetrahydrofolate + H+ | cytosol | 2.1.2.10 | WP_062357774.1 | -
5 10 methylenetetrahydrofolatereductase  NADPH | 2 H+ + 5,10-Methylenetetrahydrofolate + NADPH → 5-Methyltetrahydrofolate + NADP+ | cytosol | 1.5.1.20 | WP_062358396.1 | -